# Metabolic pathways - Enterobacter bugandensis (part 10 of 10)
KEGG pathway ebg01100
Organism: Enterobacter bugandensis (Prokaryotes > Bacteria > Enterobacteria > Enterobacter)
The steps and any description are KEGG's general ones. This genome's genes are matched to them by orthology.

Further reactions:
Deoxyuridine <=> dUMP. dUMP + H2O <=> Deoxyuridine + Orthophosphate (R02102, EC 3.1.3.5, 3.1.3.89, 3.1.3.-). Catalysed by 5'-nucleotidase: nagD; 5'/3'-nucleotidase: surE; 5'-deoxynucleotidase: FAI37_13605; pyrimidine 5'-nucleotidase: FAI37_03480; 5'-nucleotidase / UDP-sugar diphosphatase: FAI37_01260.
Deoxyuridine <=> Uracil. Deoxyuridine + Orthophosphate <=> Uracil + 2-Deoxy-D-ribose 1-phosphate (R02484, EC 2.4.2.3, 2.4.2.4, 2.4.2.1). Catalysed by uridine phosphorylase: FAI37_07775; thymidine phosphorylase: deoA; purine-nucleoside phosphorylase: deoD.
(R)-Lactaldehyde <=> Methylglyoxal. (R)-Lactaldehyde + NAD+ <=> Methylglyoxal + NADH + H+ (R02527, EC 1.1.1.79). Catalysed by glyoxylate/hydroxypyruvate reductase: ghrA.
(R)-S-Lactoylglutathione <=> Methylglyoxal. (R)-S-Lactoylglutathione <=> Glutathione + Methylglyoxal (R02530, EC 4.4.1.5). Catalysed by lactoylglutathione lyase: FAI37_03855, FAI37_17325, gloA (FAI37_19680).
Mannitol <=> D-Mannitol 1-phosphate. Protein N(pi)-phospho-L-histidine + Mannitol <=> Protein histidine + D-Mannitol 1-phosphate (R02704, EC 2.7.1.197). Catalysed by mannitol PTS system EIICBA or EIICB component: FAI37_05920.
beta-D-Fructose 6-phosphate <=> alpha-D-Glucose 6-phosphate. alpha-D-Glucose 6-phosphate <=> beta-D-Fructose 6-phosphate (R02740, EC 5.3.1.9). Catalysed by glucose-6-phosphate isomerase: FAI37_05350.
2-Deoxy-D-ribose 1-phosphate <=> 2-Deoxy-D-ribose 5-phosphate (R02749, EC 5.4.2.7). Catalysed by phosphopentomutase: deoB.
2-Deoxy-D-ribose 5-phosphate <=> D-Glyceraldehyde 3-phosphate. 2-Deoxy-D-ribose 5-phosphate <=> D-Glyceraldehyde 3-phosphate + Acetaldehyde (R01066, EC 4.1.2.4). Catalysed by deoxyribose-phosphate aldolase: deoC (FAI37_03440).
2-Deoxy-D-ribose 5-phosphate <=> Deoxyribose. 2-Deoxy-D-ribose 5-phosphate + ADP <=> Deoxyribose + ATP (R02750, EC 2.7.1.15). Catalysed by ribokinase: rbsK.
3-Oxoacyl-[acyl-carrier protein] <=> (3R)-3-Hydroxyacyl-[acyl-carrier protein]. (3R)-3-Hydroxyacyl-[acyl-carrier protein] + NADP+ <=> 3-Oxoacyl-[acyl-carrier protein] + NADPH + H+ (R02767, EC 1.1.1.100). Catalysed by 3-oxoacyl-[acyl-carrier protein] reductase: FAI37_00675, fabG.
(3R)-3-Hydroxyacyl-[acyl-carrier protein] <=> trans-2,3-Dehydroacyl-[acyl-carrier protein]. (3R)-3-Hydroxyacyl-[acyl-carrier protein] <=> trans-2,3-Dehydroacyl-[acyl-carrier protein] + H2O (R10208, EC 4.2.1.59). Catalysed by 3-hydroxyacyl-[acyl-carrier protein] dehydratase / trans-2-decenoyl-[acyl-carrier protein] isomerase: fabA; 3-hydroxyacyl-[acyl-carrier-protein] dehydratase: fabZ.
UDP-N-acetylmuramoyl-L-alanine <=> UDP-N-acetylmuramoyl-L-alanyl-D-glutamate. ATP + UDP-N-acetylmuramoyl-L-alanine + D-Glutamate <=> ADP + Orthophosphate + UDP-N-acetylmuramoyl-L-alanyl-D-glutamate (R02783, EC 6.3.2.9). Catalysed by UDP-N-acetylmuramoylalanine--D-glutamate ligase: murD (FAI37_02985).
UDP-N-acetylmuramoyl-L-alanyl-gamma-D-glutamyl-L-lysine <=> UDPMurNAc(oyl-L-Ala-D-gamma-Glu-L-Lys-D-Ala-D-Ala). ATP + UDP-N-acetylmuramoyl-L-alanyl-gamma-D-glutamyl-L-lysine + D-Alanyl-D-alanine <=> ADP + Orthophosphate + UDPMurNAc(oyl-L-Ala-D-gamma-Glu-L-Lys-D-Ala-D-Ala) (R04573, EC 6.3.2.10). Catalysed by UDP-N-acetylmuramoyl-tripeptide--D-alanyl-D-alanine ligase: murF.
UDPMurNAc(oyl-L-Ala-D-gamma-Glu-L-Lys-D-Ala-D-Ala) <=> MurAc(oyl-L-Ala-D-gamma-Glu-L-Lys-D-Ala-D-Ala)-diphospho-undecaprenol. UDPMurNAc(oyl-L-Ala-D-gamma-Glu-L-Lys-D-Ala-D-Ala) + di-trans,poly-cis-Undecaprenyl phosphate <=> UMP + MurAc(oyl-L-Ala-D-gamma-Glu-L-Lys-D-Ala-D-Ala)-diphospho-undecaprenol (R05629, EC 2.7.8.13). Catalysed by phospho-N-acetylmuramoyl-pentapeptide-transferase: mraY.
MurAc(oyl-L-Ala-D-gamma-Glu-L-Lys-D-Ala-D-Ala)-diphospho-undecaprenol <=> Undecaprenyl-diphospho-N-acetylmuramoyl-(N-acetylglucosamine)-L-alanyl-gamma-D-glutamyl-L-lysyl-D-alanyl-D-alanine. MurAc(oyl-L-Ala-D-gamma-Glu-L-Lys-D-Ala-D-Ala)-diphospho-undecaprenol + UDP-N-acetyl-alpha-D-glucosamine <=> Undecaprenyl-diphospho-N-acetylmuramoyl-(N-acetylglucosamine)-L-alanyl-gamma-D-glutamyl-L-lysyl-D-alanyl-D-alanine + UDP (R05662, EC 2.4.1.227). Catalysed by UDP-N-acetylglucosamine--N-acetylmuramyl-(pentapeptide) pyrophosphoryl-undecaprenol N-acetylglucosamine transferase: murG.
XTP <=> Xanthosine 5'-phosphate. XTP + H2O <=> Xanthosine 5'-phosphate + Diphosphate (R02720, EC 3.6.1.66). Catalysed by XTP/dITP diphosphohydrolase: FAI37_10560.
Pantetheine <=> Pantetheine 4'-phosphate. ATP + Pantetheine <=> ADP + Pantetheine 4'-phosphate (R02971, EC 2.7.1.33). Catalysed by type I pantothenate kinase: coaA.
UDP-N-acetylmuramoyl-L-alanine <=> UDP-N-acetylmuramate. ATP + UDP-N-acetylmuramate + L-Alanine <=> ADP + Orthophosphate + UDP-N-acetylmuramoyl-L-alanine (R03193, EC 6.3.2.8). Catalysed by UDP-N-acetylmuramate--alanine ligase: murC (FAI37_02970).
O-Acetyl-L-homoserine <=> L-Cystathionine. O-Acetyl-L-homoserine + L-Cysteine <=> L-Cystathionine + Acetate (R03217, EC 2.5.1.48). Catalysed by cystathionine gamma-synthase: metB.
4-Trimethylammoniobutanal <=> 4-Trimethylammoniobutanoate. 4-Trimethylammoniobutanal + NAD+ + H2O <=> 4-Trimethylammoniobutanoate + NADH + H+ (R03283, EC 1.2.1.3). Catalysed by aldehyde dehydrogenase (NAD+): FAI37_03795.
3-Hydroxyphenylacetate <=> 3,4-Dihydroxyphenylacetate. 3-Hydroxyphenylacetate + Oxygen + NADH + H+ <=> 3,4-Dihydroxyphenylacetate + NAD+ + H2O (R03299, EC 1.14.14.9). Catalysed by 4-hydroxyphenylacetate 3-monooxygenase: hpaB; flavin reductase (NADH): FAI37_03690.
2-Carboxy-2,5-dihydro-5-oxofuran-2-acetate <=> 2-Oxo-2,3-dihydrofuran-5-acetate. 2-Carboxy-2,5-dihydro-5-oxofuran-2-acetate <=> 2-Oxo-2,3-dihydrofuran-5-acetate + CO2 (R03470, EC 4.1.1.44). Catalysed by 4-carboxymuconolactone decarboxylase: FAI37_03755, FAI37_06415, FAI37_18110.
2',3'-Cyclic AMP <=> 3'-AMP. 2',3'-Cyclic AMP + H2O <=> 3'-AMP (R03537, EC 3.1.4.16). Catalysed by 2',3'-cyclic-nucleotide 2'-phosphodiesterase / 3'-nucleotidase: FAI37_04335.
3'-AMP <=> Adenosine. 3'-AMP + H2O <=> Adenosine + Orthophosphate (R01562, EC 3.1.3.6). Catalysed by 2',3'-cyclic-nucleotide 2'-phosphodiesterase / 3'-nucleotidase: FAI37_04335; 5'/3'-nucleotidase: surE.
2',3'-Cyclic UMP <=> 3'-UMP. 2',3'-Cyclic UMP + H2O <=> 3'-UMP (R03538, EC 3.1.4.16). Catalysed by 2',3'-cyclic-nucleotide 2'-phosphodiesterase / 3'-nucleotidase: FAI37_04335.
3'-UMP <=> Uridine. 3'-UMP + H2O <=> Uridine + Orthophosphate (R01877, EC 3.1.3.6). Catalysed by 2',3'-cyclic-nucleotide 2'-phosphodiesterase / 3'-nucleotidase: FAI37_04335; 5'/3'-nucleotidase: surE.
Carbamate <=> Carbamoyl phosphate. ATP + Carbamate <=> ADP + Carbamoyl phosphate (R01395, EC 2.7.2.2, 6.3.5.5). Catalysed by carbamate kinase: arcC, FAI37_11850; carbamoyl-phosphate synthase large subunit: carB; carbamoyl-phosphate synthase small subunit: carA.
L-Selenocysteine <=> L-Alanine + Hydrogen selenide. L-Selenocysteine + Reduced acceptor <=> Hydrogen selenide + L-Alanine + Acceptor (R03599, EC 4.4.1.16). Catalysed by cysteine desulfurase / selenocysteine lyase: sufS (FAI37_19865).
Hydrogen selenide <=> Selenophosphoric acid. ATP + Hydrogen selenide + H2O <=> AMP + Selenophosphoric acid + Orthophosphate (R03595, EC 2.7.9.3). Catalysed by selenide, water dikinase: selD (FAI37_20395).
Selenophosphoric acid <=> L-Selenocysteinyl-tRNA(Sec). L-Seryl-tRNA(Sec) + Selenophosphoric acid <=> L-Selenocysteinyl-tRNA(Sec) + Orthophosphate (R08219, EC 2.9.1.1). Catalysed by L-seryl-tRNA(Ser) seleniumtransferase: FAI37_04180, FAI37_05900.
Linoleate <=> Phosphatidylcholine. Phosphatidylcholine + H2O <=> 1-Acyl-sn-glycero-3-phosphocholine + Linoleate (R07064, EC 3.1.1.4). Catalysed by phospholipase A1/A2: pldA.
Glutaminyl-tRNA <=> L-Glutamine. ATP + L-Glutamine + tRNA(Gln) <=> AMP + Diphosphate + Glutaminyl-tRNA (R03652, EC 6.1.1.18). Catalysed by glutaminyl-tRNA synthetase: glnS (FAI37_00310).
Aminoacetone <=> Methylglyoxal. Aminoacetone + H2O + Oxygen <=> Methylglyoxal + Ammonia + Hydrogen peroxide (R02529, EC 1.4.3.21). Catalysed by primary-amine oxidase: tynA.
Phylloquinone <=> Phylloquinol. Phylloquinone + NADH + H+ <=> Phylloquinol + NAD+ (R03816, EC 1.6.5.2). Catalysed by NAD(P)H dehydrogenase (quinone): FAI37_18820; NAD(P)H dehydrogenase (quinone): wrbA; NAD(P)H dehydrogenase (quinone): FAI37_04345.
2',3'-Cyclic CMP <=> 3'-CMP. 2',3'-Cyclic CMP + H2O <=> 3'-CMP (R03929, EC 3.1.4.16). Catalysed by 2',3'-cyclic-nucleotide 2'-phosphodiesterase / 3'-nucleotidase: FAI37_04335.
3'-CMP <=> Cytidine. 3'-CMP + H2O <=> Cytidine + Orthophosphate (R02370, EC 3.1.3.6). Catalysed by 2',3'-cyclic-nucleotide 2'-phosphodiesterase / 3'-nucleotidase: FAI37_04335; 5'/3'-nucleotidase: surE.
3-Hydroxyisovaleryl-CoA <=> 3-Methylcrotonyl-CoA. 3-Hydroxyisovaleryl-CoA <=> 3-Methylcrotonyl-CoA + H2O (R04137, EC 4.2.1.17). Catalysed by enoyl-CoA hydratase: FAI37_18920; 3-hydroxyacyl-CoA dehydrogenase / enoyl-CoA hydratase / 3-hydroxybutyryl-CoA epimerase: fadJ; 3-hydroxyacyl-CoA dehydrogenase / enoyl-CoA hydratase / 3-hydroxybutyryl-CoA epimerase / enoyl-CoA isomerase: fadB.
Globoside <=> alpha-D-Galactosyl-(1->4)-beta-D-galactosyl-(1->4)-beta-D-glucosyl-(1<->1)-ceramide. alpha-D-Galactosyl-(1->4)-beta-D-galactosyl-(1->4)-beta-D-glucosyl-(1<->1)-ceramide + N-Acetyl-D-galactosamine <=> Globoside + H2O (R04184, EC 3.2.1.52). Catalysed by hexosaminidase: FAI37_04105.
alpha-D-Galactosyl-(1->4)-beta-D-galactosyl-(1->4)-beta-D-glucosyl-(1<->1)-ceramide <=> Lactosylceramide. alpha-D-Galactosyl-(1->4)-beta-D-galactosyl-(1->4)-beta-D-glucosyl-(1<->1)-ceramide + H2O <=> D-Galactose + Lactosylceramide (R03618, EC 3.2.1.22). Catalysed by alpha-galactosidase: FAI37_07145.
(2S,3S)-3-Hydroxy-2-methylbutanoyl-CoA <=> 2-Methylacetoacetyl-CoA. (2S,3S)-3-Hydroxy-2-methylbutanoyl-CoA + NAD+ <=> 2-Methylacetoacetyl-CoA + NADH + H+ (R04203, EC 1.1.1.35). Catalysed by 3-hydroxyacyl-CoA dehydrogenase / enoyl-CoA hydratase / 3-hydroxybutyryl-CoA epimerase: fadJ; 3-hydroxyacyl-CoA dehydrogenase / enoyl-CoA hydratase / 3-hydroxybutyryl-CoA epimerase / enoyl-CoA isomerase: fadB.
(2S,3S)-3-Hydroxy-2-methylbutanoyl-CoA <=> 2-Methylbut-2-enoyl-CoA. (2S,3S)-3-Hydroxy-2-methylbutanoyl-CoA <=> 2-Methylbut-2-enoyl-CoA + H2O (R04204, EC 4.2.1.17). Catalysed by enoyl-CoA hydratase: FAI37_18920; 3-hydroxyacyl-CoA dehydrogenase / enoyl-CoA hydratase / 3-hydroxybutyryl-CoA epimerase: fadJ; 3-hydroxyacyl-CoA dehydrogenase / enoyl-CoA hydratase / 3-hydroxybutyryl-CoA epimerase / enoyl-CoA isomerase: fadB.
N-Acetyl-D-galactosaminyl-(N-acetylneuraminyl)-D-galactosyl-D-glucosylceramide <=> GM3. N-Acetyl-D-galactosaminyl-(N-acetylneuraminyl)-D-galactosyl-D-glucosylceramide + H2O <=> GM3 + N-Acetyl-D-galactosamine (R04586, EC 3.2.1.52). Catalysed by hexosaminidase: FAI37_04105.
Phenylpropanoate <=> cis-3-(Carboxy-ethyl)-3,5-cyclo-hexadiene-1,2-diol. Phenylpropanoate + Oxygen + NADH + H+ <=> cis-3-(Carboxy-ethyl)-3,5-cyclo-hexadiene-1,2-diol + NAD+ (R06782, EC 1.14.12.19). Catalysed by 3-phenylpropionate/trans-cinnamate dioxygenase ferredoxin reductase component: FAI37_10680.
5-Hydroxyindoleacetaldehyde <=> 5-Hydroxyindoleacetate. 5-Hydroxyindoleacetaldehyde + NAD+ + H2O <=> 5-Hydroxyindoleacetate + H+ + NADH (R04903, EC 1.2.1.3). Catalysed by aldehyde dehydrogenase (NAD+): FAI37_03795.
Se-Methyl-L-selenocysteine <=> Methaneselenol. Se-Methyl-L-selenocysteine + H2O <=> Pyruvate + Ammonia + Methaneselenol (R09366, EC 4.4.1.1). Catalysed by cystathionine gamma-lyase: FAI37_19840.
L-Selenocysteine <=> L-Selenocystathionine. O-Phosphorylhomoserine + L-Selenocysteine <=> L-Selenocystathionine + Orthophosphate (R04944, EC 2.5.1.48). Catalysed by cystathionine gamma-synthase: metB.
L-Selenocystathionine <=> Selenohomocysteine. L-Selenocystathionine + H2O <=> Selenohomocysteine + Ammonia + Pyruvate (R04941, EC 4.4.1.13). Catalysed by cysteine-S-conjugate beta-lyase: metC; cysteine-S-conjugate beta-lyase: FAI37_19520.
Selenohomocysteine <=> L-Selenomethionine. Selenohomocysteine + 5-Methyltetrahydropteroyltri-L-glutamate <=> L-Selenomethionine + Tetrahydropteroyltri-L-glutamate (R09365, EC 2.1.1.13, 2.1.1.14). Catalysed by 5-methyltetrahydrofolate--homocysteine methyltransferase: metH; 5-methyltetrahydropteroyltriglutamate--homocysteine methyltransferase: metE, FAI37_18710.
L-Selenomethionine <=> Methaneselenol. L-Selenomethionine + H2O <=> Methaneselenol + Ammonia + 2-Oxobutanoate (R04770, EC 4.4.1.1). Catalysed by cystathionine gamma-lyase: FAI37_19840.
L-Selenomethionine <=> Selenomethionyl-tRNA(Met). ATP + L-Selenomethionine + tRNA(Met) <=> AMP + Diphosphate + Selenomethionyl-tRNA(Met) (R04773, EC 6.1.1.10). Catalysed by methionyl-tRNA synthetase: metG (FAI37_14205).
L-Selenocysteine <=> L-Selenocystathionine. O-Succinyl-L-homoserine + L-Selenocysteine <=> L-Selenocystathionine + Succinate (R04946, EC 2.5.1.48). Catalysed by cystathionine gamma-synthase: metB.
GA2 <=> Lactosylceramide. GA2 + H2O <=> Lactosylceramide + N-Acetyl-D-galactosamine (R03492, EC 3.2.1.52). Catalysed by hexosaminidase: FAI37_04105.
2',3'-Cyclic GMP <=> Guanosine 3'-phosphate. 2',3'-Cyclic GMP + H2O <=> Guanosine 3'-phosphate (R05135, EC 3.1.4.16). Catalysed by 2',3'-cyclic-nucleotide 2'-phosphodiesterase / 3'-nucleotidase: FAI37_04335.
Guanosine 3'-phosphate <=> Guanosine. Guanosine 3'-phosphate + H2O <=> Guanosine + Orthophosphate (R02148, EC 3.1.3.6). Catalysed by 2',3'-cyclic-nucleotide 2'-phosphodiesterase / 3'-nucleotidase: FAI37_04335; 5'/3'-nucleotidase: surE.
trans-3-Chloroacrylic acid <=> trans-3-Chloroallyl aldehyde. trans-3-Chloroallyl aldehyde + H2O <=> trans-3-Chloroacrylic acid + 2 H+ (R05237, EC 1.2.1.3). Catalysed by aldehyde dehydrogenase (NAD+): FAI37_03795.
trans-3-Chloroallyl aldehyde <=> trans-3-Chloro-2-propene-1-ol. trans-3-Chloro-2-propene-1-ol + NAD+ <=> trans-3-Chloroallyl aldehyde + NADH + H+ (R05233, EC 1.1.1.1). Catalysed by S-(hydroxymethyl)glutathione dehydrogenase / alcohol dehydrogenase: FAI37_18570; acetaldehyde dehydrogenase / alcohol dehydrogenase: adhE; alcohol dehydrogenase, propanol-preferring: adhP; alcohol dehydrogenase: fucO.
cis-3-Chloroacrylic acid <=> cis-3-Chloroallyl aldehyde. cis-3-Chloroallyl aldehyde + H2O <=> cis-3-Chloroacrylic acid + 2 H+ (R05238, EC 1.2.1.3). Catalysed by aldehyde dehydrogenase (NAD+): FAI37_03795.
cis-3-Chloroallyl aldehyde <=> cis-3-Chloro-2-propene-1-ol. cis-3-Chloro-2-propene-1-ol + NAD+ <=> cis-3-Chloroallyl aldehyde + NADH + H+ (R05234, EC 1.1.1.1). Catalysed by S-(hydroxymethyl)glutathione dehydrogenase / alcohol dehydrogenase: FAI37_18570; acetaldehyde dehydrogenase / alcohol dehydrogenase: adhE; alcohol dehydrogenase, propanol-preferring: adhP; alcohol dehydrogenase: fucO.
Chloroacetic acid <=> Chloroacetaldehyde. Chloroacetaldehyde + NAD+ + H2O <=> Chloroacetic acid + NADH + H+ (R05286, EC 1.2.1.3). Catalysed by aldehyde dehydrogenase (NAD+): FAI37_03795.
Chloroacetic acid <=> Glycolate. Chloroacetic acid + H2O <=> Glycolate + Hydrochloric acid (R05287, EC 3.8.1.3). Catalysed by haloacetate dehalogenase: FAI37_19495.
cis-2-Chloro-4-carboxymethylenebut-2-en-1,4-olide <=> 2-Chloromaleylacetate. cis-2-Chloro-4-carboxymethylenebut-2-en-1,4-olide + H2O <=> 2-Chloromaleylacetate (R05511, EC 3.1.1.45). Catalysed by carboxymethylenebutenolidase: FAI37_07770.
D-Galactarate <=> 5-Dehydro-4-deoxy-D-glucarate. D-Galactarate <=> 5-Dehydro-4-deoxy-D-glucarate + H2O (R05608, EC 4.2.1.42). Catalysed by galactarate dehydratase: garD (FAI37_09625).
Reduced riboflavin <=> Riboflavin. Reduced riboflavin + NADP+ <=> Riboflavin + NADPH + H+ (R05707, EC 1.5.1.41). Catalysed by NAD(P)H-flavin reductase: FAI37_07830.
D-Sorbitol <=> Sorbitol 6-phosphate. Protein N(pi)-phospho-L-histidine + D-Sorbitol <=> Protein histidine + Sorbitol 6-phosphate (R05820, EC 2.7.1.198). Catalysed by glucitol/sorbitol PTS system EIIA component: srlB (FAI37_11615); glucitol/sorbitol PTS system EIIB component: srlE (FAI37_11620); glucitol/sorbitol PTS system EIIC component: srlA (FAI37_11625).
Sorbitol 6-phosphate <=> D-Fructose 6-phosphate. Sorbitol 6-phosphate + NAD+ <=> D-Fructose 6-phosphate + NADH + H+ (R07133, EC 1.1.1.140). Catalysed by sorbitol-6-phosphate 2-dehydrogenase: srlD (FAI37_11610).
L-Allothreonine <=> Glycine. L-Allothreonine <=> Glycine + Acetaldehyde (R06171, EC 4.1.2.48). Catalysed by threonine aldolase: ltaE.
1-(1-Alkenyl)-sn-glycero-3-phosphoethanolamine <=> O-1-Alk-1-enyl-2-acyl-sn-glycero-3-phosphoethanolamine. O-1-Alk-1-enyl-2-acyl-sn-glycero-3-phosphoethanolamine + H2O <=> 1-(1-Alkenyl)-sn-glycero-3-phosphoethanolamine + Carboxylate (R07379, EC 3.1.1.4). Catalysed by phospholipase A1/A2: pldA.
(R)-Lipoate <=> Lipoyl-AMP. ATP + (R)-Lipoate <=> Diphosphate + Lipoyl-AMP (R07770, EC 6.3.1.20). Catalysed by lipoate---protein ligase: lplA.
4-Fluoromuconolactone <=> 2-Maleylacetate. 4-Fluoromuconolactone + H2O <=> 2-Maleylacetate + Hydrofluoric acid (R08121, EC 3.1.1.45). Catalysed by carboxymethylenebutenolidase: FAI37_07770.
N-Acetyl-D-galactosamine <=> N-Acetyl-D-galactosamine 6-phosphate. N-Acetyl-D-galactosamine + Protein N(pi)-phospho-L-histidine <=> N-Acetyl-D-galactosamine 6-phosphate + Protein histidine (R08366, EC 2.7.1.-). Catalysed by N-acetylgalactosamine PTS system EIIA component: FAI37_09595; N-acetylgalactosamine PTS system EIIB component: agaV (FAI37_09610); N-acetylgalactosamine PTS system EIIC component: FAI37_09605; N-acetylgalactosamine PTS system EIID component: FAI37_09600.
D-Galactosamine <=> D-Galactosamine 6-phosphate. D-Galactosamine + Protein N(pi)-phospho-L-histidine <=> D-Galactosamine 6-phosphate + Protein histidine (R08367, EC 2.7.1.-). Catalysed by N-acetylgalactosamine PTS system EIIA component: FAI37_09595.
FADH2 <=> FAD. FADH2 + NAD+ <=> FAD + NADH + H+ (R09748, EC 1.5.1.36). Catalysed by flavin reductase (NADH): FAI37_03690.
Reduced riboflavin <=> Riboflavin. Reduced riboflavin + NAD+ <=> Riboflavin + NADH + H+ (R09750, EC 1.5.1.36, 1.5.1.41). Catalysed by flavin reductase (NADH): FAI37_03690; NAD(P)H-flavin reductase: FAI37_07830.
1D-chiro-Inositol <=> 1-Keto-D-chiro-inositol. 1D-chiro-Inositol + NAD+ <=> 1-Keto-D-chiro-inositol + NADH + H+ (R09951, EC 1.1.1.369). Catalysed by myo-inositol 2-dehydrogenase / D-chiro-inositol 1-dehydrogenase: iolG.
Linamarin <=> Acetone cyanohydrin. Linamarin + H2O <=> Acetone cyanohydrin + beta-D-Glucose (R10040, EC 3.2.1.21). Catalysed by beta-glucosidase: bglX.
Biotin sulfoxide <=> Biotin. Biotin sulfoxide + NADPH + H+ <=> Biotin + NADP+ + H2O (R10127, EC 1.-.-.-). Catalysed by biotin/methionine sulfoxide reductase: FAI37_05660.
Propane-1,2-diol <=> Hydroxyacetone. Propane-1,2-diol + NAD+ <=> Hydroxyacetone + NADH + H+ (R10717, EC 1.1.1.6). Catalysed by glycerol dehydrogenase: FAI37_07365.
L-Allothreonine <=> L-2-Amino-3-oxobutanoic acid. L-Allothreonine + NADP+ <=> L-2-Amino-3-oxobutanoic acid + NADPH + H+ (R10851, EC 1.1.1.381). Catalysed by 3-hydroxy acid dehydrogenase / malonic semialdehyde reductase: ydfG.
(S)-2-Aminobutanoate <=> 2-Oxobutanoate. (S)-2-Aminobutanoate + 2-Oxoglutarate <=> 2-Oxobutanoate + L-Glutamate (R10991, EC 2.6.1.42). Catalysed by branched-chain amino acid aminotransferase: ilvE.
(S)-2-Aminobutanoate <=> gamma-L-Glutamyl-L-2-aminobutyrate. ATP + L-Glutamate + (S)-2-Aminobutanoate <=> ADP + Orthophosphate + gamma-L-Glutamyl-L-2-aminobutyrate (R10993, EC 6.3.2.2). Catalysed by glutamate---cysteine ligase: gshA.
gamma-L-Glutamyl-L-2-aminobutyrate <=> Ophthalmate. ATP + gamma-L-Glutamyl-L-2-aminobutyrate + Glycine <=> ADP + Orthophosphate + Ophthalmate (R10994, EC 6.3.2.3). Catalysed by glutathione synthase: gshB.
(R)-Lipoate <=> Enzyme N6-(lipoyl)lysine. ATP + (R)-Lipoate + [Lipoyl-carrier protein]-L-lysine <=> Protein N6-(lipoyl)lysine + AMP + Diphosphate (R11143, EC 6.3.1.20). Catalysed by lipoate---protein ligase: lplA.
Oxamate <=> Oxalate. Oxamate + H2O <=> Oxalate + Ammonia (R11617, EC 3.5.1.126). Catalysed by oxamate amidohydrolase: hpxW (FAI37_21530).
H. pylori KDO2-lipid IVA <=> Stearoyl-KDO2-lipid IVA. Octadecanoyl-[acyl-carrier protein] + H. pylori KDO2-lipid IVA <=> Stearoyl-KDO2-lipid IVA + Acyl-carrier protein (R12193, EC 2.3.1.-). Catalysed by Kdo2-lipid IVA lauroyltransferase/acyltransferase: lpxL.
Acyl-[acyl-carrier protein] <=> Acyl phosphate. Acyl-[acyl-carrier protein] + Orthophosphate <=> Acyl phosphate + Acyl-carrier protein (R12240, EC 2.3.1.274). Catalysed by phosphate acyltransferase: plsX (FAI37_21025).
(R)-Lipoate <=> Lipoylprotein. ATP + (R)-Lipoate + Glycine cleavage system H <=> Lipoylprotein + AMP + Diphosphate (R12433, EC 6.3.1.20). Catalysed by lipoate---protein ligase: lplA.
Dihydrolipoate <=> Dihydrolipoyl-AMP. ATP + Dihydrolipoate <=> Dihydrolipoyl-AMP + Diphosphate (R12434). Catalysed by lipoate---protein ligase: lplA.
Daidzin <=> Daidzein. Daidzin + H2O <=> Daidzein + beta-D-Glucose (R13051, EC 3.2.1.21). Catalysed by beta-glucosidase: bglX.
Acyl-[acyl-carrier protein] + Malonyl-[acyl-carrier protein] <=> 3-Oxoacyl-[acyl-carrier protein] + CO2 + Acyl-carrier protein (R02768, EC 2.3.1.179, 2.3.1.41). Catalysed by 3-oxoacyl-[acyl-carrier-protein] synthase I: FAI37_08175, fabB; 3-oxoacyl-[acyl-carrier-protein] synthase II: FAI37_08160, fabF.

Other genes on the map:
cydX (FAI37_00115): cytochrome bd-I oxidase subunit CydX [K00424; EC 7.1.1.7]
atpB (FAI37_06805): F0F1 ATP synthase subunit A [K02108]
atpF (FAI37_06795): F0F1 ATP synthase subunit B [K02109]
atpE (FAI37_06800): F0F1 ATP synthase subunit C [K02110]
atpA (FAI37_06785): F0F1 ATP synthase subunit alpha [K02111; EC 7.1.2.2, 7.2.2.1]
atpD (FAI37_06775): F0F1 ATP synthase subunit beta [K02112; EC 7.1.2.2, 7.2.2.1]
atpH (FAI37_06790): F0F1 ATP synthase subunit delta [K02113]
atpC (FAI37_06770): F0F1 ATP synthase subunit epsilon [K02114]
atpG (FAI37_06780): F0F1 ATP synthase subunit gamma [K02115]
FAI37_01595: cytochrome o ubiquinol oxidase subunit III [K02299]
FAI37_01600: cytochrome o ubiquinol oxidase subunit IV [K02300]
nagB (FAI37_00320): glucosamine-6-phosphate deaminase [K02564; EC 3.5.99.6]
rfaC (FAI37_06040): lipopolysaccharide heptosyltransferase RfaC [K02841; EC 2.4.99.23]
rfaF (FAI37_06035): ADP-heptose--LPS heptosyltransferase RfaF [K02843; EC 2.4.99.24]
FAI37_06070: glycosyltransferase family 4 protein [K02844; EC 2.4.1.-]
rfaQ (FAI37_06065): putative lipopolysaccharide heptosyltransferase III [K02849; EC 2.4.99.25]
FAI37_03005: peptidoglycan glycosyltransferase FtsI [K03587; EC 3.4.16.4]
ftsI (FAI37_15835): peptidoglycan glycosyltransferase FtsI [K03587; EC 3.4.16.4]
mtgA (FAI37_09250): monofunctional biosynthetic peptidoglycan transglycosylase [K03814; EC 2.4.99.28]
FAI37_17755: NAD(P)\/FAD-dependent oxidoreductase [K03885; EC 1.6.5.9]
FAI37_20930: NAD(P)\/FAD-dependent oxidoreductase [K03885; EC 1.6.5.9]
mrcB (FAI37_02675): bifunctional glycosyl transferase\/transpeptidase [K05365; EC 2.4.99.28, 3.4.16.4]
mrcA (FAI37_08440): peptidoglycan glycosyltransferase\/peptidoglycan DD-transpeptidase MrcA [K05366; EC 2.4.99.28, 3.4.16.4]
pbpC (FAI37_12575): peptidoglycan glycosyltransferase PbpC [K05367; EC 2.4.99.28]
mrdA (FAI37_00475): peptidoglycan DD-transpeptidase MrdA [K05515; EC 3.4.16.4]
dacA (FAI37_00490): D-alanyl-D-alanine carboxypeptidase DacA [K07258; EC 3.4.16.4]
dacD (FAI37_14680): serine-type D-Ala-D-Ala carboxypeptidase DacD [K07258; EC 3.4.16.4]
dacC (FAI37_22460): serine-type D-Ala-D-Ala carboxypeptidase [K07258; EC 3.4.16.4]
dacB (FAI37_09385): serine-type D-Ala-D-Ala carboxypeptidase [K07259; EC 3.4.16.4, 3.4.21.-]
FAI37_07015: alpha-glucosidase [K15922; EC 3.2.1.199]
FAI37_15950: fumarylacetoacetate hydrolase family protein [K29029; EC 5.3.2.2]

Modules complete in this genome:
Valine/isoleucine biosynthesis, pyruvate => valine / 2-oxobutanoate => isoleucine (M00019)
Serine biosynthesis, glycerate-3P => serine (M00020)
Cysteine biosynthesis, serine => cysteine (M00021)
Shikimate pathway, phosphoenolpyruvate + erythrose-4P => chorismate (M00022)
Tryptophan biosynthesis, chorismate => tryptophan (M00023)
Phenylalanine biosynthesis, chorismate => phenylpyruvate => phenylalanine (M00024)
Tyrosine biosynthesis, chorismate => HPP => tyrosine (M00025)
Riboflavin biosynthesis, plants and bacteria, GTP => riboflavin/FMN/FAD (M00125)
Tetrahydrofolate biosynthesis, GTP => THF (M00126)
Fumarate reductase, prokaryotes (M00150)
C10-C20 isoprenoid biosynthesis, bacteria (M00364)
Histidine biosynthesis, PRPP => histidine (M00026)
Ornithine biosynthesis, glutamate => ornithine (M00028)
Thiamine biosynthesis, prokaryotes, AIR (+ DXP/tyrosine) => TMP/TPP (M00127)
De novo purine biosynthesis, PRPP + glutamine => IMP (M00048)
Adenine ribonucleotide biosynthesis, IMP => ADP,ATP (M00049)
Guanine ribonucleotide biosynthesis, IMP => GDP,GTP (M00050)
De novo pyrimidine biosynthesis, glutamine (+ PRPP) => UMP (M00051)
Pyrimidine ribonucleotide biosynthesis, UMP => UDP/UTP,CDP/CTP (M00052)
Deoxyribonucleotide biosynthesis, ADP/GDP/CDP/UDP => dATP/dGTP/dCTP/dUTP (M00053)
Methionine salvage pathway (M00034)
beta-Oxidation, acyl-CoA synthesis (M00086)
Polyamine biosynthesis, arginine => agmatine => putrescine => spermidine (M00133)
GABA biosynthesis, prokaryotes, putrescine => GABA (M00136)
KDO2-lipid A biosynthesis, Raetz pathway, LpxL-LpxM type (M00060)
Glucuronate degradation, glucuronate => pyruvate + glyceraldehyde-3P (M00061)
CMP-KDO biosynthesis, ribulose-5P => CMP-KDO (M00063)
ADP-LDmanHep biosynthesis, sedoheptulose-7P => ADP-LDmanHep (M00064)
Cytochrome bd ubiquinol oxidase (M00153)
Cysteine biosynthesis, homocysteine + serine => cysteine (M00338)
Histidine degradation, histidine => N-formiminoglutamate => glutamate (M00045)
NADH:quinone oxidoreductase, prokaryotes (M00144)
Succinate dehydrogenase, prokaryotes (M00149)
Citrate cycle, first carbon oxidation, oxaloacetate => 2-oxoglutarate (M00010)
Citrate cycle, second carbon oxidation, 2-oxoglutarate => oxaloacetate (M00011)
Glyoxylate cycle (M00012)
Glycolysis, core module involving three-carbon compounds (M00002)
Gluconeogenesis, oxaloacetate => fructose-6P (M00003)
Pentose phosphate pathway (Pentose phosphate cycle) (M00004)
PRPP biosynthesis, ribose-5P => PRPP (M00005)
Pentose phosphate pathway, oxidative phase, glucose-6P => ribulose-5P (M00006)
Glycolysis (Embden-Meyerhof pathway), glucose => pyruvate (M00001)
NAD biosynthesis, aspartate => quinolinate => NAD (M00115)
Menaquinone biosynthesis, chorismate (+ polyprenyl-PP) => menaquinol (M00116)
Ubiquinone biosynthesis, prokaryotes, chorismate (+ polyprenyl-PP) => ubiquinol (M00117)
Glutathione biosynthesis, glutamate => glutathione (M00118)
Pantothenate biosynthesis, valine/L-aspartate => pantothenate (M00119)
Pentose phosphate pathway, non-oxidative phase, fructose-6P => ribose-5P (M00007)
Entner-Doudoroff pathway, glucose-6P => glyceraldehyde-3P + pyruvate (M00008)
Citrate cycle (TCA cycle, Krebs cycle) (M00009)
Proline biosynthesis, glutamate => proline (M00015)
Lysine biosynthesis, succinyl-DAP pathway, aspartate => lysine (M00016)
Methionine biosynthesis, aspartate => homoserine => methionine (M00017)
Threonine biosynthesis, aspartate => homoserine => threonine (M00018)
Coenzyme A biosynthesis, pantothenate => CoA (M00120)
Heme biosynthesis, plants and bacteria, glutamate => heme (M00121)
Biotin biosynthesis, pimeloyl-ACP/CoA => biotin (M00123)
Pyridoxal phosphate biosynthesis, erythrose-4P => pyridoxal-P (M00124)
C5 isoprenoid biosynthesis, non-mevalonate pathway (M00096)
Assimilatory sulfate reduction, sulfate => H2S (M00176)
Homoprotocatechuate degradation, homoprotocatechuate => 2-oxohept-3-enedioate (M00533)
UDP-Glc biosynthesis, Glc => UDP-Glc (M00549)
Ascorbate degradation, ascorbate => D-xylulose-5P (M00550)
Galactonate degradation, De Ley-Doudoroff pathway, galactonate => glycerate-3P (M00552)
Betaine biosynthesis, choline => betaine (M00555)
Glycine cleavage system (M00621)
Galactose degradation, Leloir pathway, galactose => alpha-D-glucose-1P (M00632)
Und-P-alpha-L-Ara4N biosynthesis, UDP-Glc => UDP-L-Ara4FN => Und-P-alpha-L-Ara4N (M00761)
Cytochrome o ubiquinol oxidase (M00417)
Assimilatory nitrate reduction, nitrate => ammonia (M00531)
UDP-Gal biosynthesis, Gal => UDP-Gal (M00554)
Dissimilatory nitrate reduction, nitrate => ammonia (M00530)
Trehalose biosynthesis, D-glucose-1P => trehalose (M00565)
Isoleucine biosynthesis, threonine => 2-oxobutanoate => isoleucine (M00570)
Pimeloyl-ACP biosynthesis, BioC-BioH pathway, malonyl-ACP => pimeloyl-ACP (M00572)
Galacturonate degradation, bacteria, galacturonate => pyruvate + glyceraldehyde-3P (M00631)
F-type ATPase, prokaryotes and chloroplasts (M00157)
Phosphate acetyltransferase-acetate kinase pathway, acetyl-CoA => acetate (M00579)
Leucine biosynthesis, 2-oxoisovalerate => 2-oxoisocaproate (M00432)
Fatty acid biosynthesis, initiation (M00082)
Fatty acid biosynthesis, elongation (M00083)
CAM (Crassulacean acid metabolism), dark (M00168)
Pyruvate oxidation, pyruvate => acetyl-CoA (M00307)
beta-Oxidation (M00087)
Phosphatidylethanolamine (PE) biosynthesis, PA => PS => PE (M00093)
Arginine biosynthesis, ornithine => arginine (M00844)
Siroheme biosynthesis, glutamyl-tRNA => siroheme (M00846)
Glycogen degradation, glycogen => glucose-6P (M00855)
dTDP-L-Rha biosynthesis, Glc-1P => dTDP-L-Rha (M00793)
Glycogen biosynthesis, glucose-1P => glycogen/starch (M00854)
Arginine succinyltransferase pathway, arginine => glutamate (M00879)
Lipoic acid biosynthesis, plants and bacteria, octanoyl-ACP => dihydrolipoyl-E2/H (M00881)
Molybdenum cofactor biosynthesis, GTP => molybdenum cofactor (M00880)
Pyrimidine deoxyribonucleotide biosynthesis, UDP => dTTP (M00938)
Pyrimidine degradation, uracil => 3-hydroxypropanoate (M00939)
Proline degradation, proline => glutamate (M00970)
UDP-GlcNAc biosynthesis, prokaryotes, Fru-6P => UDP-GlcNAc (M00909)
Aerobactin biosynthesis, lysine => aerobactin (M00918)
Thiamine salvage pathway, HMP/HET => TMP (M00899)
UDP-MurNAc biosynthesis, Fru-6P => UDP-MurNAc (M00995)
GDP-L-Fuc biosynthesis, GDP-Man => GDP-L-Fuc (M01016)
PreQ1 biosynthesis, GTP => 7-Aminomethyl-7-deazaguanine (M00988)
UDP-GlcA/GalA biosynthesis, UDP-Glc => UDP-GlcA => UDP-GalA (M00999)
Sulfoquinovose degradation, sulfoglycolytic Embden-Meyerhof pathway, beta-sulfoquinovose => (S)-DHPS (M01049)
UDP-QuiNAc biosynthesis, UDP-GlcNAc => UDP-QuiNAc (M01009)
UDP-ManNAcA biosynthesis, UDP-GlcNAc => UDP-ManNAcA (M01014)
dTDP-D-Fuc4NAc biosynthesis, Glc-1P => dTDP-D-Fuc4NAc (M01025)
GDP-Man biosynthesis, Fru-6P => GDP-Man (M01000)

Related pathways:
Glycolysis / Gluconeogenesis; Citrate cycle (TCA cycle); Pentose phosphate pathway; Pentose and glucuronate interconversions; Fructose and mannose metabolism; Galactose metabolism; Ascorbate and aldarate metabolism; Fatty acid biosynthesis; Fatty acid degradation; Ubiquinone and other terpenoid-quinone biosynthesis; Oxidative phosphorylation; Arginine biosynthesis; Purine metabolism; Pyrimidine metabolism; Alanine, aspartate and glutamate metabolism; Glycine, serine and threonine metabolism; Monobactam biosynthesis; Cysteine and methionine metabolism; Valine, leucine and isoleucine degradation; Valine, leucine and isoleucine biosynthesis; Lysine biosynthesis; Lysine degradation; Arginine and proline metabolism; Carbapenem biosynthesis; Histidine metabolism; Tyrosine metabolism; Phenylalanine metabolism; Chlorocyclohexane and chlorobenzene degradation; Benzoate degradation; Fluorobenzoate degradation; Tryptophan metabolism; Phenylalanine, tyrosine and tryptophan biosynthesis; Novobiocin biosynthesis; beta-Alanine metabolism; Taurine and hypotaurine metabolism; Phosphonate and phosphinate metabolism; Selenocompound metabolism; Cyanoamino acid metabolism; D-Amino acid metabolism; Glutathione metabolism; Starch and sucrose metabolism; Other glycan degradation; Amino sugar and nucleotide sugar metabolism; Streptomycin biosynthesis; Polyketide sugar unit biosynthesis; Acarbose and validamycin biosynthesis; Lipopolysaccharide biosynthesis; O-Antigen nucleotide sugar biosynthesis; O-Antigen repeat unit biosynthesis; Exopolysaccharide biosynthesis; Peptidoglycan biosynthesis; Teichoic acid biosynthesis; Glycerolipid metabolism; Inositol phosphate metabolism; Glycerophospholipid metabolism; Ether lipid metabolism; alpha-Linolenic acid metabolism; Sphingolipid metabolism; Pyruvate metabolism; Toluene degradation; Chloroalkane and chloroalkene degradation; Naphthalene degradation; Aminobenzoate degradation; Glyoxylate and dicarboxylate metabolism; Nitrotoluene degradation; Propanoate metabolism; Butanoate metabolism; C5-Branched dibasic acid metabolism; One carbon pool by folate; Methane metabolism; Thiamine metabolism; Riboflavin metabolism; Vitamin B6 metabolism; Nicotinate and nicotinamide metabolism; Pantothenate and CoA biosynthesis; Biotin metabolism; Lipoic acid metabolism; Folate biosynthesis; Porphyrin metabolism; Terpenoid backbone biosynthesis; Pinene, camphor and geraniol degradation; Nitrogen metabolism; Sulfur metabolism; Caprolactam degradation; Degradation of flavonoids; Biosynthesis of various other secondary metabolites; Biosynthesis of various plant secondary metabolites; Biosynthesis of unsaturated fatty acids; Biosynthesis of siderophore group nonribosomal peptides
